Citric Acid Cycle in Bacillus subtilis subsp. subtilis str. 168
Subsystem of puh1_transposed_filled_constrained (YahyaFarooqi/AntiGEM), a genome-scale metabolic model of Bacillus subtilis subsp. subtilis str. 168. It holds 7 reactions and 12 genes.
The model file names no subsystems; reactions are grouped by the subsystem or pathway that their identifiers have in BiGG, VMH, KEGG or MetaCyc, so a group may be only a fragment of its pathway.

- Citrate <=> Isocitrate in the cytosol. Aconitate hydratase (EC 4.2.1.3), encoded by citB.
- Isocitrate + NADP+ <=> 2-Oxoglutarate + CO2 + NADPH in the cytosol. Isocitrate dehydrogenase (NADP) (EC 1.1.1.42), encoded by icd.
- 2-Oxoglutarate + CoA + NAD+ => CO2 + NADH + Succinyl-CoA in the cytosol. 2-Oxogluterate dehydrogenase (EC 1.2.1.52, 2.3.1.61, 1.8.1.4, 1.2.4.2), encoded by odhA and odhB and pdhD.
- ATP + CoA + Succinate <=> ADP + Phosphate + Succinyl-CoA in the cytosol. Succinyl-CoA synthetase (ADP-forming) (EC 6.2.1.5), encoded by sucC and sucD.
- FAD + Succinate <=> FADH2 + Fumarate in the cytosol. Succinate dehydrogenase (EC 1.3.5.1), encoded by sdhC and sdhA and sdhB.
- Fumarate + H2O <=> L-Malate in the cytosol. Fumarase (EC 4.2.1.2), encoded by fumC.
- L-Malate + NAD+ <=> H+ + NADH + Oxaloacetate in the cytosol. Malate dehydrogenase (EC 1.1.1.37, 1.1.1.299), encoded by mdh.

Genes: citB, odhA, odhB, pdhD, fumC, icd, mdh, sdhC, sdhA, sdhB, sucC, sucD